One subsystem of KBase model GCF_000195875.1, a genome-scale metabolic model of Mycoplasmopsis pulmonis UAB CTIP: 4 reactions.
The model file names no subsystems; reactions are grouped by the subsystem or pathway that their identifiers have in BiGG, VMH, KEGG or MetaCyc, so a group may be only a fragment of its pathway.

1. dTTP:alpha-D-glucose-1-phosphate thymidylyltransferase, EC 2.7.7.24
   Glucose-1-phosphate + TTP => PPi + dTDPglucose  (cytosol)

2. dTDPglucose 4,6-hydro-lyase, EC 4.2.1.46
   dTDPglucose => H2O + dTDP-4-oxo-6-deoxy-D-glucose  (cytosol)

3. dTDP-4-dehydro-6-deoxy-D-glucose 3,5-epimerase, EC 5.1.3.13
   dTDP-4-oxo-6-deoxy-D-glucose => dTDP-4-oxo-L-rhamnose  (cytosol)

4. dTDP-6-deoxy-L-mannose:NADP+ 4-oxidoreductase, EC 1.1.1.133
   NADPH + H+ + dTDP-4-oxo-L-rhamnose => NADP + dTDP-rhamnose  (cytosol)

Subsystem: Streptomycin biosynthesis